Path2Models BMID000000142338: Histidine metabolism
Organism: Escherichia coli (strain B / BL21-DE3)
10 reactions and 16 genes.
The model assigns no subsystems; reactions are grouped by the KEGG pathway of their KEGG reaction, so a group may be only a fragment of its pathway. Arrows are two-way because the pipeline did not curate directions.

- ATP + 5-phosphoribosyl diphosphate <=> diphosphate(3-) + 1-(5-phospho-D-ribosyl)-ATP in the intracellular. 1-(5-phospho-D-ribosyl)-ATP:diphosphate phospho-alpha-D-ribosyl-transferase (EC 2.4.2.17), encoded by ECD_01921 or MetaCyc_GIYE_1944_MONOMER.
- H(+) + diphosphate(3-) + 1-(5-phosphoribosyl)-5'-AMP <=> 1-(5-phospho-D-ribosyl)-ATP + H2O in the intracellular. Phosphoribosyl-ATP pyrophosphohydrolase (EC 3.6.1.31), encoded by ECD_01928 or MetaCyc_GIYE_1951_MONOMER.
- 3-(imidazol-4-yl)-2-oxopropyl phosphate(2-) + L-glutamate <=> L-histidinol phosphate(1-) + 2-oxoglutarate in the intracellular. 5-Amino-2-oxopentanoate:2-oxoglutarate aminotransferase (EC 2.6.1.9), encoded by ECD_01923 or MetaCyc_GIYE_1946_MONOMER.
- L-histidinol(1+) + phosphate <=> L-histidinol phosphate(1-) + H2O in the intracellular. L-Histidinol-phosphate phosphohydrolase (EC 3.1.3.15), encoded by ECD_01924 or MetaCyc_GIYE_1947_MONOMER.
- 3-(imidazol-4-yl)-2-oxopropyl phosphate(2-) + H2O <=> D-erythro-1-(imidazol-4-yl)glycerol 3-phosphate(2-) in the intracellular. D-erythro-1-(Imidazol-4-yl)glycerol 3-phosphate hydro-lyase (EC 4.2.1.19), encoded by ECD_01924 or MetaCyc_GIYE_1947_MONOMER.
- H(+) + D-erythro-1-(imidazol-4-yl)glycerol 3-phosphate(2-) + 5-amino-1-(5-phospho-D-ribosyl)imidazole-4-carboxamide(2-) + L-glutamate <=> 5-[(5-phospho-1-deoxy-D-ribulos-1-ylimino)methylamino]-1-(5-phospho-D-ribosyl)imidazole-4-carboxamide + L-glutamine zwitterion in the intracellular. R04558 (EC 2.4.2.-, 4.1.3.-), encoded by ECD_01927 or ECD_01925 or MetaCyc_GIYE_1948_MONOMER or MetaCyc_GIYE_1950_MONOMER.
- 1-(5-phospho-D-ribosyl)-5-[(5-phospho-D-ribosylamino)methylideneamino]imidazole-4-carboxamide(4-) <=> 5-[(5-phospho-1-deoxy-D-ribulos-1-ylimino)methylamino]-1-(5-phospho-D-ribosyl)imidazole-4-carboxamide in the intracellular. N-(5'-Phospho-D-ribosylformimino)-5-amino-1- (5''-phospho-D-ribosyl)-4-imidazolecarboxamide ketol-isomerase (EC 5.3.1.16), encoded by ECD_01926 or MetaCyc_GIYE_1949_MONOMER.
- 1-(5-phospho-D-ribosyl)-5-[(5-phospho-D-ribosylamino)methylideneamino]imidazole-4-carboxamide(4-) <=> 1-(5-phosphoribosyl)-5'-AMP + H2O in the intracellular. 1-(5-phospho-D-ribosyl)-AMP 1,6-hydrolase (EC 3.5.4.19), encoded by ECD_01928 or MetaCyc_GIYE_1951_MONOMER.
- H2O + L-histidinal + NAD(+) <=> 2 H(+) + NADH(2-) + L-histidine zwitterion in the intracellular. L-histidinal:NAD+ oxidoreductase (EC 1.1.1.23), encoded by ECD_01922 or MetaCyc_GIYE_1945_MONOMER.
- H(+) + NADH(2-) + L-histidinal <=> L-histidinol(1+) + NAD(+) in the intracellular. L-Histidinol:NAD+ oxidoreductase (EC 1.1.1.23), encoded by ECD_01922 or MetaCyc_GIYE_1945_MONOMER.

Genes: ECD_01921, MetaCyc_GIYE_1944_MONOMER, ECD_01922, MetaCyc_GIYE_1945_MONOMER, ECD_01924, MetaCyc_GIYE_1947_MONOMER, ECD_01923, MetaCyc_GIYE_1946_MONOMER, ECD_01926, MetaCyc_GIYE_1949_MONOMER, ECD_01928, MetaCyc_GIYE_1951_MONOMER, ECD_01927, ECD_01925, MetaCyc_GIYE_1948_MONOMER, MetaCyc_GIYE_1950_MONOMER